GLYCOSYLPHOSPHATIDYLINOSITOL-ANCHOR BIOSYNTHESIS in an organism or community that the file does not name
Subsystem of reduced_model_S4 (LewisLabUCSD/iCHO3K), a genome-scale metabolic model of an organism or community that the file does not name. It holds 4 reactions and 5 genes.

1. GlcN-acylPI mannosyltransferase, endoplasmic reticulum (GPIMTer)
   dolichyl phosphate d-mannose + glucosaminyl-acylphosphatidylinositol -> H+ + dolichyl phosphate(2-) + mannosyl-glucosaminyl-acylphosphatidylinositiol (h2)  (endoplasmic reticulum)
   Genes: Pigm and Pigx

2. H2 mannosyltransferase, endoplasmic reticulum (H2MTer)
   dolichyl phosphate d-mannose + mannosyl-glucosaminyl-acylphosphatidylinositiol (h2) -> H+ + dolichyl phosphate(2-) + dimannosyl-glucosaminyl-acylphosphatidylinositol (h3)  (endoplasmic reticulum)
   Genes: Pigv

3. H3 mannosyltransferase, endoplasmic reticulum (H3MTer)
   dolichyl phosphate d-mannose + dimannosyl-glucosaminyl-acylphosphatidylinositol (h3) -> H+ + dolichyl phosphate(2-) + trimannosyl-glucosaminyl-acylphosphatidylinositol (h4)  (endoplasmic reticulum)
   Genes: Pigb

4. H7 mannosyltransferase, endoplasmic reticulum (H7MTer)
   dolichyl phosphate d-mannose + (phosphoethanolaminyl-dimannosyl),(phosphoethanolaminyl)-mannosyl-glucosaminyl-acylphosphatidylinositol (h7) -> H+ + dolichyl phosphate(2-) + ({[(mannosyl),(phosphoethanolaminyl)]-dimannosyl},{phosphoethanolaminyl})-mannosyl-glucosaminyl-acylphosphatidylinositol (m4b)  (endoplasmic reticulum)
   Genes: Pigz